One subsystem of blankName (saracardoso/Metabolic_Models), a genome-scale metabolic model of Homo sapiens: 73 reactions and 75 genes.

- ADP + CTP ⇌ ATP + CDP in the mitochondria. MAR04030 (EC 2.7.4.6), encoded by NME1-NME2 or NME3 or NME4 or NME5 or NME7 or NME6 or NME1 or NME2. PMID 132087.
- ADP + dCTP → ATP + dCDP in the cytosol. MAR04670 (EC 2.7.4.6), encoded by NME1-NME2 or NME3 or NME4 or NME5 or NME7 or NME6 or NME1 or NME2. PMID 11768308, 2546816, 2832402. Closed in the default model.
- ADP + dCDP ⇌ ATP + dCMP in the cytosol. MAR04512 (EC 2.7.4.14), encoded by CMPK1. PMID 10462544, 11912132.
- dCMP + H2O → deoxycytidine + Pi in the cytosol. MAR04510 (EC 3.1.3.5), encoded by ACP3 or NT5C2 or NT5C1A or NT5C3A or NT5C or NT5E or NT5C3B or RBAK or NT5C1B or NT5M or NT5C1B-RDH14. PMID 11690631, 17405878, 6284244, 7999131. Closed in the default model.
- ATP + deoxycytidine → ADP + dCMP + H+ in the cytosol. MAR04513 (EC 2.7.1.74), encoded by DCK. PMID 12036920, 1657002, 213049, 8399394, 9342341, 9593124.
- deoxycytidine + H2O → deoxyuridine + NH3 in the cytosol. MAR04514 (EC 3.5.4.14), encoded by AICDA or CDA. Closed in the default model.
- deoxyuridine + dGTP → dGDP + dUMP + H+ in the cytosol. MAR06623 (EC 2.7.1.21), encoded by TK1. PMID 11812127.
- dUMP + H2O → deoxyuridine + Pi in the cytosol. MAR04642 (EC 3.1.3.-), encoded by NT5C or NT5M. Closed in the default model.
- 5,10-methylene-THF + dUMP ⇌ dihydrofolate + dTMP in the cytosol. MAR04644 (EC 2.1.1.45), encoded by TYMS. PMID 15375535, 15992031, 34155, 3567221, 8621617.
- dTMP + H2O → Pi + thymidine in the cytosol. MAR04056 (EC 3.1.3.5, 3.1.3.35), encoded by ACP3 or NT5C2 or NT5C1A or NT5C3A or NT5C or NT5E or NT5C3B or RBAK or NT5C1B or NT5M or NT5C1B-RDH14. PMID 14235544, 15262124, 15990964. Closed in the default model.
- 2-deoxy-D-ribose-1-phosphate + thymine ⇌ Pi + thymidine in the cytosol. MAR04485 (EC 2.4.2.1, 2.4.2.4), encoded by TYMP or PNP. PMID 15262124, 15990964.
- ADP + dTDP ⇌ ATP + dTMP in the cytosol. MAR04637 (EC 2.7.4.12, 2.7.4.9), encoded by DTYMK. PMID 8845311.
- ATP + dUDP → ADP + dUTP in the mitochondria. MAR04675 (EC 2.7.4.6), encoded by NME1-NME2 or NME3 or NME4 or NME5 or NME7 or NME6 or NME1 or NME2. PMID 132087. Closed in the default model.
- dUTP + H2O → dUMP + H+ + PPi in the mitochondria. MAR04643 (EC 3.6.1.23, 3.6.1.19), encoded by ITPA or DUT. PMID 8631816.
- dUTP + H2O + oxidized thioredoxin ⇌ thioredoxin + UTP in the mitochondria. MAR06621 (EC 1.17.4.1), encoded by (RRM2B and TXN2 and RRM1 and RRM2) or (RRM2B and TXN and RRM1 and RRM2). PMID 6997299, 8483833.
- thioredoxin + UTP → dUTP + H2O + oxidized thioredoxin in the mitochondria. Ribonucleoside-Diphosphate Reductase (EC 1.17.4.1), no gene assigned. PMID 6997299, 8483833. Closed in the default model.
- dADP + dTTP → dATP + dTDP in the mitochondria. MAR06615 (EC 2.7.4.6), encoded by NME1-NME2 or NME3 or NME4 or NME5 or NME7 or NME6 or NME1 or NME2. PMID 3026468. Closed in the default model.
- dADP + dTDP ⇌ dATP + dTMP in the mitochondria. MAR06612 (EC 2.7.4.9), encoded by DTYMK. PMID 8024690.
- dTMP + H2O → Pi + thymidine in the mitochondria. MAR04484 (EC 3.1.3.5, 3.1.3.35), encoded by ACP3 or NT5C2 or NT5C1A or NT5C3A or NT5C or NT5E or NT5C3B or RBAK or NT5C1B or NT5M or NT5C1B-RDH14. PMID 14235544, 15262124, 15990964. Closed in the default model.
- ATP + dTMP → ADP + dTDP in the mitochondria. DTMP Kinase in Mitochondria, encoded by DTYMK. PMID 17403938.
- dADP + dTTP → dATP + dTDP in the nucleus. MAR06616 (EC 2.7.4.6), encoded by NME1-NME2 or NME3 or NME4 or NME5 or NME7 or NME6 or NME1 or NME2. PMID 3026468. Closed in the default model.
- 2-methyl-3-oxopropanoate + alanine → D-3-amino-isobutanoate + pyruvate in the mitochondria. MAR03793 (EC 2.6.1.40), encoded by AGXT2. PMID 5773299. Closed in the default model.
- H+ + NADPH + oxidized thioredoxin → NADP+ + thioredoxin in the cytosol. MAR03931 (EC 1.8.1.9), encoded by TXNRD2 or TXNRD3 or TXNRD1. PMID 10462449, 11060283, 15110392.
- ADP + UDP ⇌ ATP + UMP in the cytosol. MAR04008 (EC 2.7.4.14, 2.7.4.4), encoded by CMPK1. PMID 10462544, 11912132, 132087, 7581800, 8867780.
- H2O + UMP → Pi + uridine in the cytosol. MAR03970 (EC 3.1.3.5), encoded by NT5C2 or NT5C1A or NT5C3A or NT5C or NT5E or NT5C3B or NT5C1B or NT5M or NT5C1B-RDH14. Closed in the default model.
- ITP + uridine → H+ + IDP + UMP in the cytosol. MAR03969 (EC 2.7.1.48), encoded by UCK1 or UCK2.
- Pi + uridine ⇌ ribose-1-phosphate + uracil in the cytosol. MAR04579 (EC 2.4.2.3), encoded by UPP2 or UPP1. PMID 8339277.
- PRPP + uracil → PPi + UMP in the cytosol. MAR04343 (EC 2.4.2.9), encoded by UPRT.
- ATP + uridine → ADP + H+ + UMP in the cytosol. MAR05299 (EC 2.7.1.48), encoded by UCK1 or UCK2 or UCKL1. PMID 11306702, 9923963.
- dUTP + uridine → dUDP + H+ + UMP in the cytosol. MAR05352 (EC 2.7.1.48), encoded by UCK1 or UCK2 or UCKL1. PMID 11306702, 11494055, 64250, 9923963.
- 2 ATP + glutamine + H2O + HCO3- → 2 ADP + carbamoyl-phosphate + glutamate + 2 H+ + Pi in the cytosol. MAR04034 (EC 6.3.5.5), encoded by CAD. PMID 2472341, 29209, 8089153.
- H+ + N-carbamoyl-L-aspartate + Pi ⇌ aspartate + carbamoyl-phosphate in the cytosol. MAR04050 (EC 2.1.3.2), encoded by CAD. PMID 13319326, 29209.
- H+ + orotidine-5-phosphate → CO2 + UMP in the cytosol. MAR04036 (EC 4.1.1.23), encoded by UMPS. PMID 856170, 8631878, 9042911. Closed in the default model.
- H2O + UDP → H+ + Pi + UMP in the endoplasmic reticulum. MAR04059 (EC 3.6.1.5, 3.6.1.6), encoded by ENTPD2 or ENTPD1 or ENTPD3 or CANT1 or ENTPD5 or ENTPD8 or ENTPD4 or ENTPD6. PMID 10858452.
- H2O + UDP → H+ + Pi + UMP in the extracellular. MAR04060 (EC 3.6.1.5, 3.6.1.6), encoded by ENTPD2 or ENTPD1 or ENTPD3 or CANT1 or ENTPD5 or ENTPD8 or ENTPD4 or ENTPD6. PMID 10858452. Closed in the default model.
- H2O + UDP-glucose → glucose-1-phosphate + 2 H+ + UMP in the cytosol. MAR04127 (EC 3.6.1.8, 3.6.1.9, 3.6.1.45), encoded by ENPP3 or NUDT14 or ENPP1. PMID 11579996, 11946484, 12429023, 12846830, 1315502, 2822037, 2848456, 3001038, 4403504, 7532398, 7860751, 8001561. Closed in the default model.
- CMP + H2O → cytidine + Pi in the cytosol. MAR04177 (EC 3.1.3.5), encoded by ACP3 or NT5C2 or NT5C1A or NT5C3A or NT5C or NT5E or NT5C3B or RBAK or NT5C1B or NT5M or NT5C1B-RDH14. PMID 7479738. Closed in the default model.
- cytidine + GTP → CMP + GDP + H+ in the cytosol. MAR04182 (EC 2.7.1.-), encoded by FAM20B or FN3KRP or NOL9 or FN3K or FGGY.
- cytidine + H2O → NH3 + uridine in the cytosol. MAR04580 (EC 3.5.4.5), encoded by AICDA or CDA or APOBEC4. PMID 17066440, 17560270, 17640070, 17672864, 18306229. Closed in the default model.
- cytidine + dUTP → CMP + dUDP + H+ in the cytosol. MAR04676 (EC 2.7.1.48), encoded by UCK1 or UCK2 or UCKL1. PMID 11306702, 9923963.
- CMP + H2O → cytidine + Pi in the extracellular. MAR04179 (EC 3.1.3.5), encoded by ACP3 or NT5C2 or NT5C1A or NT5C3A or NT5C or NT5E or NT5C3B or RBAK or NT5C1B or NT5M or NT5C1B-RDH14. PMID 7479738. Closed in the default model.
- CTP + H2O → CDP + H+ + Pi in the extracellular. MAR04192 (EC 3.6.1.5), encoded by ENTPD1 or ENTPD3 or ENTPD8. PMID 15652174, 16752921, 17095758.
- CDP + H2O → CMP + H+ + Pi in the extracellular. MAR04183 (EC 3.6.1.5), encoded by ENTPD1 or ENTPD3 or ENTPD8. PMID 15652174, 16752921, 17095758. Closed in the default model.
- H+ + PEP + UDP → pyruvate + UTP in the cytosol. MAR04210 (EC 2.7.1.40), encoded by PKM or PKLR. PMID 1009117, 7154942. Closed in the default model.
- dTDP + H+ + PEP ⇌ dTTP + pyruvate in the cytosol. MAR06627 (EC 2.7.1.40), encoded by PKM or PKLR. PMID 8967971, 10585400.
- dADP + dTTP → dATP + dTDP in the cytosol. MAR06614 (EC 2.7.4.6), encoded by NME1-NME2 or NME3 or NME4 or NME5 or NME7 or NME6 or NME1 or NME2. PMID 3026468. Closed in the default model.
- ADP + dTTP → ATP + dTDP in the cytosol. MAR04635 (EC 2.7.4.6), encoded by NME1-NME2 or NME3 or NME4 or NME5 or NME7 or NME6 or NME1 or NME2. PMID 132087. Closed in the default model.
- ADP + UTP → ATP + UDP in the cytosol. MAR04006 (EC 2.7.4.6), encoded by NME1-NME2 or NME3 or NME4 or NME5 or NME7 or NME6 or NME1 or NME2. PMID 132087. Closed in the default model.
- ATP + NH3 + UTP → ADP + CTP + H+ + Pi in the cytosol. MAR04032 (EC 6.3.4.2), encoded by CTPS2 or CTPS1. PMID 10064135, 7695960, 8365402, 932036. Closed in the default model.
- ADP + CTP → ATP + CDP in the cytosol. MAR04028 (EC 2.7.4.6), encoded by NME1-NME2 or NME3 or NME4 or NME5 or NME7 or NME6 or NME1 or NME2. PMID 132087. Closed in the default model.
- ATP + glutamine + H2O + UTP → ADP + CTP + glutamate + 2 H+ + Pi in the cytosol. MAR04194 (EC 6.3.4.2), encoded by CTPS2 or CTPS1. PMID 16820675, 932036. Closed in the default model.
- H2O + UTP → H+ + PPi + UMP in the extracellular. MAR04211 (EC 3.6.1.19), encoded by ITPA. PMID 15652174, 16752921, 17095758.
- 5,6-Dihydrouracil + NADP+ → H+ + NADPH + uracil in the cytosol. MAR04345 (EC 1.3.1.2), encoded by DPYD. PMID 15450176, 8429016. Closed in the default model.
- 5,6-Dihydrouracil + H2O → 3-ureidopropionate + H+ in the cytosol. MAR04346 (EC 3.5.2.2), encoded by DPYSL2 or DPYSL3 or DPYS. PMID 2827580. Closed in the default model.
- H+ + NADH + thymine → dihydrothymine + NAD+ in the cytosol. MAR04470 (EC 1.3.1.2), encoded by DPYD. PMID 1260500, 8615641. Closed in the default model.
- dihydrothymine + H2O → 3-ureidoisobutyrate + H+ in the cytosol. MAR04736 (EC 3.5.2.2), encoded by DPYS. PMID 17065093. Closed in the default model.
- 3-ureidoisobutyrate + H+ + H2O → CO2 + D-3-amino-isobutanoate + NH3 in the cytosol. MAR04819 (EC 3.5.1.6), encoded by UPB1. PMID 10542323, 3678231. Closed in the default model.
- 3-ureidoisobutyrate + 2 H+ + H2O → CO2 + D-3-amino-isobutanoate + NH4+ in the cytosol. Beta-Ureidopropionase (D-3-Amino-Isobutanoate Forming) (EC 3.5.1.6), encoded by UPB1. PMID 11508704, 5773299. Closed in the default model.
- H+ + NADH + thymine → dihydrothymine + NAD+ in the mitochondria. MAR04471 (EC 1.3.1.2), encoded by DPYD. PMID 1260500, 8615641. Closed in the default model.
- H+ + NADPH + thymine → dihydrothymine + NADP+ in the cytosol. MAR04472 (EC 1.3.1.2), encoded by DPYD. PMID 15450176. Closed in the default model.
- orotidine-5-phosphate + PPi → orotate + PRPP in the cytosol. MAR04577 (EC 2.4.2.10), encoded by UMPS. PMID 6338005. Closed in the default model.
- (S)-dihydroorotate [cytosol] + ubiquinone [mitochondria] ⇌ orotate [cytosol] + ubiquinol [mitochondria]. MAR04575 (EC 1.3.5.2, 1.3.1.14), encoded by DHODH. PMID 184741, 199900, 216313, 2540819, 3733756, 6186531, 7196415, 8925840, 9179295.
- (S)-dihydroorotate + H2O ⇌ H+ + N-carbamoyl-L-aspartate in the cytosol. MAR04608 (EC 3.5.2.3), encoded by CAD. PMID 2903106, 4831620.
- dCTP + H2O → dUTP + NH3 in the cytosol. MAR04672 (EC 3.5.4.13), no gene assigned. Closed in the default model.
- ADP + dUTP → ATP + dUDP in the cytosol. MAR04673 (EC 2.7.4.6), encoded by NME1-NME2 or NME3 or NME4 or NME5 or NME7 or NME6 or NME1 or NME2. PMID 132087. Closed in the default model.
- dUTP + H2O → dUMP + H+ + PPi in the cytosol. DUTP Diphosphatase, no gene assigned. Closed in the default model.
- thioredoxin + UTP → dUTP + H2O + oxidized thioredoxin in the nucleus. MAR06622 (EC 1.17.4.1), encoded by (RRM2B and TXN2 and RRM1 and RRM2) or (RRM2B and TXN and RRM1 and RRM2). PMID 6997299, 8483833.
- deoxyuridine + dGTP → dGDP + dUMP + H+ in the mitochondria. MAR06624 (EC 2.7.1.21), encoded by TK2. PMID 11812127.
- 2-deoxy-D-ribose-1-phosphate + H2O → deoxyribose + Pi in the cytosol. MAR08072, no gene assigned. Closed in the default model.
- cytosine + H2O → NH3 + uracil in the cytosol. MAR08637, no gene assigned.
- H2O + dGTP ⇌ H+ + PPi + dGMP in the extracellular. 2-Deoxyguanosine 5-Triphosphate Pyrophosphohydrolase (EC 3.6.1.19), encoded by ITPA. PMID 15652174, 16752921, 17095758.
- H2O + dTTP → H+ + Pi + dTDP in the extracellular. DTTP Nucleotidohydrolase (EC 3.6.1.39), encoded by ENTPD1 or ENTPD3 or ENTPD8. PMID 1320895, 6097526, 6297538. Closed in the default model.
- H2O + dTDP → H+ + Pi + dTMP in the extracellular. DTDP Diphosphohydrolase (EC 3.6.1.5), encoded by ENTPD1 or ENTPD3 or ENTPD8. PMID 15652174, 16752921, 17095758. Closed in the default model.

Genes: NME1-NME2, NME3, NME4, NME5, NME7, NME6, NME1, NME2, AGXT2, TXNRD2, TXNRD3, TXNRD1, UCK1, UCK2, NT5C2, NT5C1A, NT5C3A, NT5C, NT5E, NT5C3B, NT5C1B, NT5M, NT5C1B-RDH14, CMPK1, CTPS2, CTPS1, CAD, UMPS, ACP3, RBAK, ENTPD2, ENTPD1, ENTPD3, CANT1, ENTPD5, ENTPD8, ENTPD4, ENTPD6, ENPP3, NUDT14, ENPP1, FAM20B, FN3KRP, NOL9, FN3K, FGGY, PKM, PKLR, ITPA, UPRT, DPYD, DPYSL2, DPYSL3, DPYS, TYMP, PNP, DCK, AICDA, CDA, UPP2, UPP1, APOBEC4, DHODH, DTYMK, DUT, TYMS, UCKL1, UPB1, RRM2B, TXN2, RRM1, RRM2, TXN, TK1, TK2

Subsystem: Pyrimidine metabolism